iANid1221 (ZenglerLab/AspergillusGEM): Alternate Carbon Metabolism
Organism: an organism or community that the file does not name
118 reactions and 133 genes.

1. 1 3 beta glucan synthase
   UDPglucose → H+ + UDP + 1 3 beta D Glucan  (_c)
   Genes: ANIA_05662

2. 1 6 beta glucan synthase
   UDPglucose → H+ + UDP + 1 6 beta D Glucan  (_c)
   Genes: ANIA_05662

3. 3 Isopropylmalate 3 methyltransferase
   3-Carboxy-2-hydroxy-4-methylpentanoate + S-Adenosyl-L-methionine → S-Adenosyl-L-homocysteine + 3 isopropylmalate methyl ester  (_c)
   Genes: ANIA_00733

4. 3 Methyl 2 oxobutanoate decarboxylase, EC 4.1.1.72
   3-Methyl-2-oxobutanoate + H+ → CO2 + 2 methylpropanal  (_c)

5. Aldehyde dehydrogenase  isobutyl alcohol  NAD, EC 1.1.1.1
   H+ + NADH + 2 methylpropanal → NAD+ + Isobutyl alcohol  (_c)
   Genes: ANIA_10439 or ANIA_03841 or ANIA_03873 or ANIA_04773 or ANIA_105708 or ANIA_045441 or ANIA_045343 or ANIA_040111 or ANIA_044581 or ANIA_10903 or ANIA_07356 or ANIA_06027 or ANIA_06496 or ANIA_02944 or ANIA_11366 or ANIA_11139 or ANIA_02091 or ANIA_02095 or ANIA_09349 or ANIA_10126 or ANIA_00660 or ANIA_00329 or ANIA_00109

6. Alcohol Acetyltransferase  isobutyl alcohol
   Acetyl-CoA + Isobutyl alcohol → CoA + Isobutyl acetate  (_c)
   Genes: ANIA_06375

7. Aldehyde dehydrogenase  isobutyl alcohol  NADP, EC 1.1.1, 1.1.1.1, 1.1.1.21
   H+ + NADPH + 2 methylpropanal → NADP+ + Isobutyl alcohol  (_c)
   Genes: ANIA_10439 or ANIA_03841 or ANIA_03873 or ANIA_04773 or ANIA_105708 or ANIA_045441 or ANIA_045343 or ANIA_040111 or ANIA_044581 or ANIA_10903 or ANIA_07356 or ANIA_06027 or ANIA_06496 or ANIA_02944 or ANIA_11366 or ANIA_11139 or ANIA_02091 or ANIA_02095 or ANIA_09349 or ANIA_10126 or ANIA_00660 or ANIA_00329 or ANIA_00109

8. 3 Methyl 2 oxopentanoate decarboxylase, EC 4.1.1.72
   (S)-3-Methyl-2-oxopentanoate + H+ → CO2 + 2 methylbutyraldehyde  (_c)

9. Aldehyde dehydrogenase  2 methylbutanol  NAD, EC 1.1.1.1, 1.1.1.2
   H+ + NADH + 2 methylbutyraldehyde → NAD+ + 2 methyl 1 butanol  (_c)
   Genes: ANIA_10439 or ANIA_03841 or ANIA_03873 or ANIA_04773 or ANIA_105708 or ANIA_045441 or ANIA_045343 or ANIA_040111 or ANIA_044581 or ANIA_10903 or ANIA_07356 or ANIA_06027 or ANIA_06496 or ANIA_02944 or ANIA_11366 or ANIA_11139 or ANIA_02091 or ANIA_02095 or ANIA_09349 or ANIA_10126 or ANIA_00660 or ANIA_00329 or ANIA_00109

10. Alcohol Acetyltransferase  2 methylbutanol
   Acetyl-CoA + 2 methyl 1 butanol → CoA + 2 methylbutyl acetate  (_c)
   Genes: ANIA_06375

11. Aldehyde dehydrogenase  2 methylbutanol  NADP, EC 1.1.1.2, 1.1.1.21
   H+ + NADPH + 2 methylbutyraldehyde → NADP+ + 2 methyl 1 butanol  (_c)
   Genes: ANIA_10439 or ANIA_03841 or ANIA_03873 or ANIA_04773 or ANIA_105708 or ANIA_045441 or ANIA_045343 or ANIA_040111 or ANIA_044581 or ANIA_10903 or ANIA_07356 or ANIA_06027 or ANIA_06496 or ANIA_02944 or ANIA_11366 or ANIA_11139 or ANIA_02091 or ANIA_02095 or ANIA_09349 or ANIA_10126 or ANIA_00660 or ANIA_00329 or ANIA_00109

12. 4 Methyl 2 oxopentanoate decarboxylase, EC 4.1.1.1
   4-Methyl-2-oxopentanoate + H+ → CO2 + 3 Methylbutanal  (_c)
   Genes: ANIA_10749 or ANIA_06853

13. Aldehyde dehydrogenase  isoamyl alcohol  NAD, EC 1.1.1.1, 1.1.1.265
   H+ + NADH + 3 Methylbutanal → NAD+ + Isoamyl alcohol  (_c)
   Genes: ANIA_10439 or ANIA_03841 or ANIA_03873 or ANIA_04773 or ANIA_105708 or ANIA_045441 or ANIA_045343 or ANIA_040111 or ANIA_044581 or ANIA_10903 or ANIA_07356 or ANIA_06027 or ANIA_06496 or ANIA_02944 or ANIA_11366 or ANIA_11139 or ANIA_02091 or ANIA_02095 or ANIA_09349 or ANIA_10126 or ANIA_00660 or ANIA_00329 or ANIA_00109

14. Aldehyde dehydrogenase  isoamyl alcohol  NADP, EC 1.1.1.265
   H+ + NADPH + 3 Methylbutanal → NADP+ + Isoamyl alcohol  (_c)
   Genes: ANIA_10439 or ANIA_03841 or ANIA_03873 or ANIA_04773 or ANIA_105708 or ANIA_045441 or ANIA_045343 or ANIA_040111 or ANIA_044581 or ANIA_10903 or ANIA_07356 or ANIA_06027 or ANIA_06496 or ANIA_02944 or ANIA_11366 or ANIA_11139 or ANIA_02091 or ANIA_02095 or ANIA_09349 or ANIA_10126 or ANIA_00660 or ANIA_00329 or ANIA_00109

15. Acetaldehyde condensation
   2 Acetaldehyde → R Acetoin  (_c)
   Genes: ANIA_10749 or ANIA_06853

16. R R  butanediol dehydrogenase, EC 1.1.1.4
   NAD+ + R R 2 3 Butanediol ⇌ H+ + NADH + R Acetoin  (_c)
   Genes: ANIA_00170

17. Aldehyde dehydrogenase  2 methylbutanol  NAD   mitochondrial, EC 1.1.1.1, 1.1.1.2
   H+ + NADH + 2 methylbutyraldehyde → NAD+ + 2 methyl 1 butanol  (_m)
   Genes: ANIA_10439 or ANIA_03841 or ANIA_03873 or ANIA_04773 or ANIA_105708 or ANIA_045441 or ANIA_045343 or ANIA_040111 or ANIA_044581 or ANIA_10903 or ANIA_07356 or ANIA_06027 or ANIA_06496 or ANIA_02944 or ANIA_11366 or ANIA_11139 or ANIA_02091 or ANIA_02095 or ANIA_09349 or ANIA_10126 or ANIA_00660 or ANIA_00329 or ANIA_00109

18. Aldehyde dehydrogenase  isobutyl alcohol  NAD   mitochondrial, EC 1.1.1.1
   H+ + NADH + 2 methylpropanal → NAD+ + Isobutyl alcohol  (_m)
   Genes: ANIA_10439 or ANIA_03841 or ANIA_03873 or ANIA_04773 or ANIA_105708 or ANIA_045441 or ANIA_045343 or ANIA_040111 or ANIA_044581 or ANIA_10903 or ANIA_07356 or ANIA_06027 or ANIA_06496 or ANIA_02944 or ANIA_11366 or ANIA_11139 or ANIA_02091 or ANIA_02095 or ANIA_09349 or ANIA_10126 or ANIA_00660 or ANIA_00329 or ANIA_00109

19. Aldehyde dehydrogenase  isoamyl alcohol  NAD   mitochondrial, EC 1.1.1.1, 1.1.1.265
   H+ + NADH + 3 Methylbutanal → NAD+ + Isoamyl alcohol  (_m)
   Genes: ANIA_10439 or ANIA_03841 or ANIA_03873 or ANIA_04773 or ANIA_105708 or ANIA_045441 or ANIA_045343 or ANIA_040111 or ANIA_044581 or ANIA_10903 or ANIA_07356 or ANIA_06027 or ANIA_06496 or ANIA_02944 or ANIA_11366 or ANIA_11139 or ANIA_02091 or ANIA_02095 or ANIA_09349 or ANIA_10126 or ANIA_00660 or ANIA_00329 or ANIA_00109

20. Aldehyde dehydrogenase  2 phenylethanol  NAD   mitochondrial, EC 1.1.1.1, 1.1.1.90
   H+ + NADH + Phenylacetaldehyde → NAD+ + 2 phenylethanol  (_m)
   Genes: ANIA_10439 or ANIA_03841 or ANIA_03873 or ANIA_04773 or ANIA_105708 or ANIA_045441 or ANIA_045343 or ANIA_040111 or ANIA_044581 or ANIA_10903 or ANIA_07356 or ANIA_06027 or ANIA_06496 or ANIA_02944 or ANIA_11366 or ANIA_11139 or ANIA_02091 or ANIA_02095 or ANIA_09349 or ANIA_10126 or ANIA_00660 or ANIA_00329 or ANIA_00109

21. Aldehyde dehydrogenase  tryptophol  NAD, EC 1.1.1.190
   H+ + NADH + Indole 3 acetaldehyde → NAD+ + Indole 3 ethanol  (_c)
   Genes: ANIA_10439 or ANIA_03841 or ANIA_03873 or ANIA_04773 or ANIA_105708 or ANIA_045441 or ANIA_045343 or ANIA_040111 or ANIA_044581 or ANIA_10903 or ANIA_07356 or ANIA_06027 or ANIA_06496 or ANIA_02944 or ANIA_11366 or ANIA_11139 or ANIA_02091 or ANIA_02095 or ANIA_09349 or ANIA_10126 or ANIA_00660 or ANIA_00329 or ANIA_00109

22. Aldehyde dehydrogenase  tryptophol  NAD   mitochondrial, EC 1.1.1.190
   H+ + NADH + Indole 3 acetaldehyde → NAD+ + Indole 3 ethanol  (_m)
   Genes: ANIA_10439 or ANIA_03841 or ANIA_03873 or ANIA_04773 or ANIA_105708 or ANIA_045441 or ANIA_045343 or ANIA_040111 or ANIA_044581 or ANIA_10903 or ANIA_07356 or ANIA_06027 or ANIA_06496 or ANIA_02944 or ANIA_11366 or ANIA_11139 or ANIA_02091 or ANIA_02095 or ANIA_09349 or ANIA_10126 or ANIA_00660 or ANIA_00329 or ANIA_00109

23. Endopolygalacturonase  extracellular
   H2O + Pectin → D-Galacturonate  (_e)
   Genes: ANIA_10636 or ANIA_09172 or ANIA_10237 or ANIA_00906 or ANIA_00353

24. Glucan 1 4 alpha glucosidase  vacuole
   Glycogen + H2O → D-Glucose  (_v)
   Genes: ANIA_05089 or ANIA_045900 or ANIA_10325

25. Glycogen synthase  UDPGlc
   UDPglucose → Glycogen + H+ + UDP  (_c)
   Genes: ANIA_05400 and ANIA_01159

26. Glucan 1 4 alpha glucosidase
   Glycogen + H2O → D-Glucose  (_c)
   Genes: ANIA_05089 or ANIA_045900 or ANIA_10325

27. D sorbitol reductase, EC 1.1.1.19, 1.1.1.2, 1.1.1.21
   D-Glucose + H+ + NADPH → NADP+ + D-Sorbitol  (_c)
   Genes: ANIA_11105 or ANIA_02352

28. D sorbitol dehydrogenase  D fructose producing, EC 1.1.1.14, 1.1.1.15
   NAD+ + D-Sorbitol → D-Fructose + H+ + NADH  (_c)
   Genes: ANIA_07796

29. D sorbitol dehydrogenase, EC 1.1.99.21
   NADP+ + D-Sorbitol ⇌ NADPH + L Sorbose  (_c)

30. Glycogen phosphorylase
   Glycogen + Phosphate → D-Glucose 1-phosphate  (_c)
   Genes: ANIA_04583

31. Glycylpeptide N tetradecanoyltransferase, EC 2.3.1.97
   Tetradecanoyl-CoA (n-C14:0CoA) + Glycylpeptide → CoA + N Tetradecanoylglycylpeptide  (_c)
   Genes: ANIA_06018

32. Glycogen  starch  synthase
   H2O + UDPglucose → H+ + UDP + 1 4 alpha D Glucosyl n  (_c)
   Genes: ANIA_05400 and ANIA_01159

33. 1 4 alpha glucan branching enzyme
   1 4 alpha D Glucosyl n → Glycogen + H2O  (_c)
   Genes: ANIA_10508

34. Hydroxyacylglutathione hydrolase  mitochondrial, EC 3.1.2.6
   H2O + (R)-S-Lactoylglutathione → Reduced glutathione + H+ + D-Lactate  (_m)
   Genes: ANIA_06246

35. Glutathione oxidoreductase, EC 1.8.1.7
   Oxidized glutathione + H+ + NADPH → 2 Reduced glutathione + NADP+  (_c)
   Genes: ANIA_04649

36. G glutamyltransferase, EC 2.3.2.2
   L-Alanine + Reduced glutathione → Cys-Gly + 5 L Glutamyl L alanine  (_c)
   Genes: ANIA_044166

37. Lactoylglutathione lyase, EC 4.4.1.5
   Reduced glutathione + Methylglyoxal → (R)-S-Lactoylglutathione  (_c)
   Genes: ANIA_05069 or ANIA_01271 or ANIA_00750

38. Hydroxyacylglutathione hydrolase, EC 3.1.2.6
   H2O + (R)-S-Lactoylglutathione → Reduced glutathione + H+ + D-Lactate  (_c)
   Genes: ANIA_06246

39. S-Formylglutathione hydralase, EC 3.1.2.12
   S-Formylglutathione + H2O ⇌ Formate + Reduced glutathione + H+  (_c)
   Genes: ANIA_04835 or ANIA_02278

40. Formate dehydrogenase, EC 1.2.1.2
   Formate + NAD+ → CO2 + NADH  (_c)
   Genes: ANIA_06304

41. oxalate carboxy-lyase (formate-forming)
   H+ + 5-Aminopentanoate ⇌ CO2 + Formate  (_c)

42. Formamide amidohydrolase
   H2O [_c] + Formamide [_x] ⇌ Formate [_c] + Ammonium [_c]

43. D lactate dehydrogenase  cytosolicmitochondrial
   D-Lactate [_c] + 2 Ferricytochrome c C42H52FeN8O6S2 [_m] → Pyruvate [_c] + 2 Ferrocytochrome c C42H53FeN8O6S2 [_m]
   Genes: (ANIA_03288 or ANIA_00916 or ANIA_07977) and ANIA_045185

44. alanine aminotransferase
   2-Oxoglutarate + L-Alanine ⇌ L-Glutamate + Pyruvate  (_c)
   Genes: ANIA_07315

45. Gamma-glutamylcysteine synthetase, EC 6.3.2.2
   ATP + L-Cysteine + L-Glutamate → ADP + Gamma-L-Glutamyl-L-cysteine + H+ + Phosphate  (_c)
   Genes: ANIA_08061

46. Glutathione synthetase, EC 6.3.2.3
   ATP + Gamma-L-Glutamyl-L-cysteine + Glycine → ADP + Reduced glutathione + H+ + Phosphate  (_c)
   Genes: ANIA_07775

47. L-Lactaldehyde:NADP+ 1-oxidoreductase, EC 1.1.1.283, 1.2.1.49
   H+ + Methylglyoxal + NADPH → L-Lactaldehyde + NADP+  (_c)
   Genes: ANIA_05039 or ANIA_03257

48. L-fuculose 1-phosphate aldolase, EC 4.1.2.17
   L-Fuculose 1-phosphate [_x] ⇌ Dihydroxyacetone phosphate [_c] + L-Lactaldehyde [_c]

49. Rhamnulokinase, EC 4.1.2.19
   L-Rhamnulose 1-phosphate [_x] ⇌ Dihydroxyacetone phosphate [_c] + L-Lactaldehyde [_c]

50. Tagatose-bisphosphate aldolase, EC 4.1.2.40
   D-Tagatose 1,6-biphosphate ⇌ Dihydroxyacetone phosphate + Glyceraldehyde 3-phosphate  (_c)

51. Lactaldehyde dehydrogenase, EC 1.2.1.22
   H2O + L-Lactaldehyde + NAD+ ⇌ 2 H+ + L-Lactate + NADH  (_c)

52. Nitrilase, EC 3.5.5.1
   2 H2O + Alpha Aminopropiononitrile → L-Alanine + Ammonium  (_c)
   Genes: ANIA_045445 or ANIA_105624 or ANIA_10756 or ANIA_02746 or ANIA_10264 or ANIA_02523

53. Nitrilase, EC 3.5.5.1
   2 H2O + Gamma Amino gamma cyanobutanoate → L-Glutamate + Ammonium  (_c)
   Genes: ANIA_045445 or ANIA_105624 or ANIA_10756 or ANIA_02746 or ANIA_10264 or ANIA_02523

54. Peptide alpha N acetyltransferase, EC 2.3.1.88
   Acetyl-CoA + Peptide → CoA + H+ + Nalpha Acetylpeptide  (_c)
   Genes: (ANIA_10749 and ANIA_03003) or (ANIA_06853 and ANIA_04061) or (ANIA_044175 and ANIA_08301)

55. Phenylpyruvate decarboxylase, EC 4.1.1.-, 4.1.1.43
   H+ + Phenylpyruvate → CO2 + Phenylacetaldehyde  (_c)
   Genes: ANIA_06380

56. Aldehyde dehydrogenase  2 phenylethanol  NAD, EC 1.1.1.1, 1.1.1.90
   H+ + NADH + Phenylacetaldehyde → NAD+ + 2 phenylethanol  (_c)
   Genes: ANIA_10439 or ANIA_03841 or ANIA_03873 or ANIA_04773 or ANIA_105708 or ANIA_045441 or ANIA_045343 or ANIA_040111 or ANIA_044581 or ANIA_10903 or ANIA_07356 or ANIA_06027 or ANIA_06496 or ANIA_02944 or ANIA_11366 or ANIA_11139 or ANIA_02091 or ANIA_02095 or ANIA_09349 or ANIA_10126 or ANIA_00660 or ANIA_00329 or ANIA_00109

57. Alcohol Acetyltransferase  Phenylethanol alcohol, EC 2.3.1.224
   Acetyl-CoA + 2 phenylethanol → CoA + Phenethyl acetate  (_c)
   Genes: ANIA_06375

58. Aldehyde dehydrogenase  2 phenylethanol  NADP, EC 1.1.1, 1.1.1.21
   H+ + NADPH + Phenylacetaldehyde → NADP+ + 2 phenylethanol  (_c)
   Genes: ANIA_10439 or ANIA_03841 or ANIA_03873 or ANIA_04773 or ANIA_105708 or ANIA_045441 or ANIA_045343 or ANIA_040111 or ANIA_044581 or ANIA_10903 or ANIA_07356 or ANIA_06027 or ANIA_06496 or ANIA_02944 or ANIA_11366 or ANIA_11139 or ANIA_02091 or ANIA_02095 or ANIA_09349 or ANIA_10126 or ANIA_00660 or ANIA_00329 or ANIA_00109

59. L sorbitol dehydrogenase  L sorbose producing, EC 1.1.1.14
   NAD+ + L Sorbitol → H+ + NADH + L Sorbose  (_c)
   Genes: ANIA_03303

60. Sucrose hydrolyzing enxyme  extracellular, EC 2.4.1.10, 2.4.1.4, 2.4.1.9
   H2O + Sucrose → D-Fructose + D-Glucose  (_e)
   Genes: ANIA_10435 or ANIA_045931 or ANIA_08756 or ANIA_06014 or ANIA_03264 or ANIA_02482

61. Alpha,alpha-trehalose-phosphate synthase (UDP-forming), EC 2.4.1.15
   D-Glucose 6-phosphate + UDPglucose → H+ + Alpha,alpha'-Trehalose 6-phosphate + UDP  (_c)
   Genes: ANIA_02259

62. Trehalose-phosphatase, EC 3.1.3.12
   H2O + Alpha,alpha'-Trehalose 6-phosphate → Phosphate + Trehalose  (_c)
   Genes: ANIA_06320

63. Alpha,alpha-trehalase, EC 3.2.1.28
   H2O + Trehalose → 2 D-Glucose  (_c)
   Genes: ANIA_08877 or ANIA_02165

64. ATP:1D-myo-inositol-1,4,5-trisphosphate 6-phosphotransferase
   ATP + 1D myo Inositol 1 4 5 trisphosphate → ADP + H+ + 1D-myo-Inositol 1,4,5,6-tetrakisphosphate  (_c)
   Genes: ANIA_02146

65. ATP:1D-myo-Inositol 1,4,5,6-tetrakisphosphate phosphotransferase
   ATP + H+ + 1D-myo-Inositol 1,4,5,6-tetrakisphosphate → ADP + 1D myo Inositol 1 3 4 5 6 pentakisphosphate  (_c)
   Genes: ANIA_02146

66. 2-Acetolactate pyruvate-lyase (carboxylating), mitochondria, EC 2.2.1.6
   Pyruvate + 2-(alpha-Hydroxyethyl)thiamine diphosphate → (S)-2-Acetolactate + Thiamine diphosphate  (_m)
   Genes: ANIA_09134 and ANIA_05886

67. butanoyl-CoA:(acceptor) 2,3-oxidoreductase
   NAD+ + Butanoyl-CoA ⇌ H+ + NADH + Crotonoyl-CoA  (_c)
   Genes: ANIA_06295 or ANIA_02052 or ANIA_03356

68. 3-Hydroxybutanoyl-CoA hydro-lyase
   (S)-3-Hydroxybutanoyl-CoA ⇌ H2O + Crotonoyl-CoA  (_c)
   Genes: ANIA_06713

69. butanol synthase, EC 1.1.1, 1.1.1.-
   H+ + NADH + Butanal → NAD+ + 1-Butanol  (_c)
   Genes: ANIA_045554 or ANIA_105675 or ANIA_045208 or ANIA_105665 or ANIA_044671 or ANIA_044316 or ANIA_08046 or ANIA_08558 or ANIA_09484 or ANIA_01688 or ANIA_02188 or ANIA_06614

70. butanol synthase (NADPH)
   H+ + NADPH + Butanal → NADP+ + 1-Butanol  (_c)
   Genes: ANIA_044316 or ANIA_11008 or ANIA_08558 or ANIA_02501 or ANIA_06614 or ANIA_00170

71. N-carbamoylputrescine amidase, EC 3.5.1.53
   H+ + H2O + N-carbamoylputrescine → CO2 + Ammonium + Putrescine  (_m)
   Genes: ANIA_045445 or ANIA_02746

72. putrescine:oxygen oxidoreductase, EC 1.4.3.10, 1.4.3.22, 1.4.3.6
   H2O + O2 + Putrescine ⇌ 4-Aminobutanal + Hydrogen peroxide + Ammonium  (_m)

73. Aminobutyraldehyde dehydrogenase  mitochondrial, EC 1.2.1.-, 1.2.1.19, 1.2.1.3
   4-Aminobutanal + H2O + NAD+ → 4-Aminobutanoate + 2 H+ + NADH  (_m)
   Genes: ANIA_04799 or ANIA_039732 or ANIA_11136 or ANIA_08783 or ANIA_11082 or ANIA_05934 or ANIA_02785 or ANIA_01956 or ANIA_06677 or ANIA_00243 or ANIA_02621 or ANIA_00404

74. 4-Aminobutyraldehyde:NAD+ oxidoreductase, EC 1.2.1, 1.2.1.3
   4-Aminobutanal + H2O + NADP+ → 4-Aminobutanoate + 2 H+ + NADPH  (_m)
   Genes: ANIA_04799 or ANIA_039732 or ANIA_11136 or ANIA_08783 or ANIA_11082 or ANIA_05934 or ANIA_02785 or ANIA_01956 or ANIA_06677 or ANIA_00243

75. 3-Hydroxybutanoyl-CoA hydro-lyase, mitochondria
   (S)-3-Hydroxybutanoyl-CoA ⇌ H2O + Crotonoyl-CoA  (_m)
   Genes: ANIA_06713

76. 3-Hydroxybutanoyl-CoA:NAD+ oxidoreductase, mitochondria
   NAD+ + (S)-3-Hydroxybutanoyl-CoA → Acetoacetyl-CoA + H+ + NADH  (_m)
   Genes: ANIA_09510 or ANIA_06713

77. 3-Hydroxybutanoate:NAD+ oxidoreductase, mitochondria
   NAD+ + (R)-3-Hydroxybutanoate ⇌ H+ + NADH + Acetoacetate  (_m)

78. 3-Hydroxybutanoate:NAD+ oxidoreductase, glyoxysome, EC 1.1.1.30
   NAD+ + (R)-3-Hydroxybutanoate ⇌ H+ + NADH + Acetoacetate  (_x)

79. carbonic anhydrase, EC 4.2.1.1
   H+ + Bicarbonate ⇌ CO2 + H2O  (_c)
   Genes: ANIA_044525

80. inositol-tetrakisphosphate 5-kinase
   ATP + H+ + 1D-myo-Inositol 1,3,4,6-tetrakisphosphate → ADP + 1D myo Inositol 1 3 4 5 6 pentakisphosphate  (_c)
   Genes: ANIA_02146

81. D-myo-Inositol 1,3,4,5-tetrakisphosphate 5-phosphohydrolase
   H2O + 1D-myo-Inositol 1,3,4,5-tetrakisphosphate → Phosphate + 1D-myo-Inositol 1,3,4-trisphosphate  (_c)
   Genes: ANIA_00943

82. D-myo-Inositol 1,3,4-trisphosphate 1-phosphohydrolase
   H2O + 1D-myo-Inositol 1,3,4-trisphosphate → Phosphate + 1D-myo-Inositol 3,4-bisphosphate  (_c)
   Genes: ANIA_03998

83. myo-inositol-3-phosphate synthase (g6p-A)
   alpha-D-glucose 6 phosphate → 1D-myo-Inositol 3-phosphate  (_c)
   Genes: ANIA_06777

84. 1D-myo-Inositol 3-phosphate phosphohydrolase, EC 3.1.3.25
   H2O + 1D-myo-Inositol 3-phosphate → Myo-Inositol + Phosphate  (_c)
   Genes: ANIA_06777

85. myo-Inositol:oxygen oxidoreductase
   Myo-Inositol + O2 → H+ + H2O + D-Glucuronate  (_c)
   Genes: ANIA_01444

86. Beta-glucuronidase
   H2O [_c] + beta-D-Glucuronoside [_x] ⇌ D-Glucuronate [_c]

87. myo-inositol-3-phosphate synthase (g6p-B), EC 5.5.1.4
   Beta D glucose 6 phosphate → 1D-myo-Inositol 3-phosphate  (_c)
   Genes: ANIA_03998 or ANIA_02264

88. D-myo-Inositol-1,4-bisphosphate 1-phosphohydrolase
   H2O + 1D-myo-Inositol 1,4-bisphosphate → Phosphate + 1D-myo-Inositol 4-phosphate  (_c)
   Genes: ANIA_03998

89. 1D-myo-Inositol 4-phosphate phosphohydrolase, EC 3.1.3.25
   H2O + 1D-myo-Inositol 4-phosphate → Myo-Inositol + Phosphate  (_c)
   Genes: ANIA_06777

90. methylamine:oxygen oxidoreductase (deaminating) (copper-containing)
   H2O + O2 + Methylamine ⇌ Formaldehyde + Hydrogen peroxide + Ammonium  (_c)
   Genes: ANIA_08755 or ANIA_11426 or ANIA_09030 or ANIA_09354 or ANIA_00797 or ANIA_01519

91. methylmalonate-semialdehyde dehydrogenase (acylating)
   CoA + NAD+ + Malonate semialdehyde → Acetyl-CoA + CO2 + NADH  (_m)
   Genes: ANIA_05758

92. ornithine decarboxylase
   H+ + Ornithine → CO2 + Putrescine  (_c)
   Genes: ANIA_06019

93. succinate-semialdehyde:NAD+ oxidoreductase, mitochondria
   H2O + NAD+ + Succinic semialdehyde → 2 H+ + NADH + Succinate  (_m)
   Genes: ANIA_10435 or ANIA_06014 or ANIA_02482

94. L-fucose isomerase, EC 5.3.1.3
   L-fuculose ⇌ L-Fucose  (_c)

95. L-fuculokinase, EC 2.7.1.51
   ATP [_c] + L-fuculose [_c] ⇌ ADP [_c] + H+ [_c] + L-Fuculose 1-phosphate [_x]

96. L-rhamnose isomerase, EC 5.3.1.14
   L-Rhamnulose ⇌ L-Rhamnose  (_c)

97. Rhamnulokinase, EC 2.7.1.5
   ATP [_c] + L-Rhamnulose [_c] → ADP [_c] + H+ [_c] + L-Rhamnulose 1-phosphate [_x]

98. Tagaturonate reductase, EC 1.1.1.58
   NAD+ + D-Altronate ⇌ H+ + NADH + D-Tagaturonate  (_c)

99. Glucuronate isomerase (D-galacturonate), EC 5.3.1.12
   D-Tagaturonate ⇌ D-Galacturonate  (_c)

100. Altronate hydrolase, EC 4.2.1.7
   D-Altronate → H2O + 2-Dehydro-3-deoxy-D-gluconate  (_c)

101. 2-dehydro-3-deoxygluconokinase, EC 2.7.1.178, 2.7.1.45
   ATP + 2-Dehydro-3-deoxy-D-gluconate → ADP + H+ + 2-Dehydro-3-deoxy-D-gluconate 6-phosphate  (_c)

102. 2-dehydro-3-deoxy-phosphogluconate aldolase, EC 4.1.2.14, 4.1.2.55
   2-Dehydro-3-deoxy-D-gluconate 6-phosphate → Glyceraldehyde 3-phosphate + Pyruvate  (_c)

103. 2-dehydro-3-deoxygluconokinase
   ATP + N-Acetyl-D-galactosamine → ADP + H+ + N-Acetyl-D-galactosamine 6-phosphate  (_c)

104. Galactosamine-6-phosphate isomerase
   N-Acetyl-D-galactosamine 6-phosphate → D-Tagatose 6-phosphate  (_c)

105. Beta glucosidase methyl alpha D glucoside, EC 3.2.1.21
   H2O + Alpha Methyl D glucoside → D-Glucose + Methanol  (_e)

106. Beta glucosidase, EC 3.2.1.21
   H2O + Beta Methylglucoside → D-Glucose + Methanol  (_e)

107. Isomaltulose synthase, EC 5.4.99.11
   Sucrose [_c] ⇌ Palatinose [_e]

108. Sucrose hydrolyzing enzyme, EC 2.4.1.10, 2.4.1.4, 2.4.1.9
   H2O + Sucrose → D-Fructose + D-Glucose  (_c)

109. D(-)-tartrate dehydratase, EC 4.2.1.81
   D-tartrate → H2O + Oxaloacetate  (_c)

110. L(+)-tartrate dehydratase, EC 4.2.1.32
   L-tartrate → H2O + Oxaloacetate  (_c)

111. Amidase, EC 3.5.1.4
   H2O + Acetamide → Acetate + Ammonium  (_c)

112. UDPglucose 6-dehydrogenase
   H2O [_c] + 2 NAD+ [_c] + UDPglucose [_c] ⇌ 2 H+ [_c] + 2 NADH [_c] + UDP-D-glucuronate [_x]

113. Glucuronosyltransferase
   UDP-D-glucuronate [_x] ⇌ UDP [_c] + beta-D-Glucuronoside [_x]

114. 4-Maleylacetoacetate cis-trans-isomerase
   4-Maleylacetoacetate → 4-Fumarylacetoacetate  (_c)

115. 4-hydroxyphenylpyruvate decarboxylase
   CO2 [_c] + 4-Hydroxyphenylacetaldehyde [_x] ⇌ 3-(4-Hydroxyphenyl)pyruvate [_c]

116. 4-Hydroxyphenylpyruvate:oxygen oxidoreductase
   3-(4-Hydroxyphenyl)pyruvate + O2 → CO2 + Homogentisate  (_c)

117. 3-Hydroxybutanoyl-CoA:NAD+ oxidoreductase
   NAD+ + (S)-3-Hydroxybutanoyl-CoA → Acetoacetyl-CoA + H+ + NADH  (_c)
   Genes: ANIA_06713

118. 3-Hydroxybutanoyl-CoA:NADP+ oxidoreductase
   Acetoacetyl-CoA + H+ + NADPH ⇌ NADP+ + (S)-3-Hydroxybutanoyl-CoA  (_c)
   Genes: ANIA_09510 or ANIA_06713